De Novo Triacylglycerol Biosynthesis TG(a-21:0/a-17:0/8:0) (PW148098)

Organism: Mus musculus
Category: Metabolic
Propagated by homology from PW039215

Summary:
A triglyceride (TG, triacylglycerol, TAG, or triacylglyceride) is an ester derived from glycerol and three fatty acids. Triglycerides are the main constituents of body fat in humans and other animals, as well as vegetable fat. They are also present in the blood to enable the bidirectional transference of adipose fat and blood glucose from the liver, and are a major component of human skin oils. (Wikipedia) De novo biosynthesis of triglycerides is also known as the phosphatidic acid pathway, and it is mainly associated with the liver and adipose tissue. All membrane-localized enzymes are coloured dark green in the image. First, dihydroxyacetone phosphate (or glycerone phosphate) from glycolysis is used by the cytosolic enzyme glycerol-3-phosphate dehydrogenase [NAD(+)] to synthesize sn-glycerol 3-phosphate. Second, the mitochondrial outer membrane enzyme glycerol-3-phosphate acyltransferase esterifies an acyl-group to the sn-1 position of sn-glycerol 3-phosphate to form 1-acyl-sn-glycerol 3-phosphate (lysophosphatidic acid or LPA). The next three steps are localized to the endoplasmic reticulum membrane. The enzyme 1-acyl-sn-glycerol-3-phosphate acyltransferase converts LPA into phosphatidic acid (1,2-diacyl-sn-glycerol 3-phosphate) by esterifying an acyl-group to the sn-2 position of the glycerol backbone. Next, magnesium-dependent phosphatidate phosphatase catalyzes the conversion of phosphatidic acid into diacylglycerol. Last, the enzyme diacylglycerol O-acyltransferase synthesizes triacylglycerol from diacylglycerol and a fatty acyl-CoA.

Proteins:
Glycerol-3-phosphate dehydrogenase [NAD(+)], cytoplasmic (Gpd1, P13707)

Metabolites:
Anteisoheneicosanoyl-CoA; Anteisoheptadecanoyl-CoA; Coenzyme A; DG(a-21:0/a-17:0/0:0); Dihydroxyacetone phosphate; Glycerol 3-phosphate; Hydrogen Ion; LysoPA(a-21:0/0:0); NAD; NADH; Octanoyl-CoA; PA(a-21:0/a-17:0); Phosphate; TG(a-21:0/a-17:0/8:0); Water

Reactions among these elements:
1. Dihydroxyacetone phosphate + NADH => Glycerol 3-phosphate + NAD; enzyme: Glycerol-3-phosphate dehydrogenase [NAD(+)], cytoplasmic (Gpd1)
2. Anteisoheneicosanoyl-CoA + Glycerol 3-phosphate => Coenzyme A + LysoPA(a-21:0/0:0); enzyme: Glycerol-3-phosphate acyltransferase (Gpam)
3. LysoPA(a-21:0/0:0) + Anteisoheptadecanoyl-CoA => Coenzyme A + PA(a-21:0/a-17:0); enzyme: 1-Acyl-sn-glycerol-3-phosphate acyltransferase (Agpat2)
4. PA(a-21:0/a-17:0) + Water => DG(a-21:0/a-17:0/0:0) + Phosphate; enzyme: Phosphatidate phosphatase (Lpin1)
5. DG(a-21:0/a-17:0/0:0) + Octanoyl-CoA => TG(a-21:0/a-17:0/8:0) + Coenzyme A; enzyme: Diacylglycerol O-acyltransferase